B_producta (DriesClose/Validation-PaRMMoSaHN): lactose degradation III
Organism: an organism or community that the file does not name
6 reactions and 5 genes.

- H2O + LACT => D-Glucose + Galactose in the cytosol. Lactose galactohydrolase (EC 3.2.1.23), encoded by (OCPOBL_00755 or OCPOBL_17950 or OCPOBL_21425 or OCPOBL_25985) and OCPOBL_25990.
- H2O + beta-Lactose => beta-D-Glucose + beta D-Galactose in the cytosol. Lactose galactohydrolase (EC 3.2.1.108), encoded by OCPOBL_00755 or OCPOBL_17950 or OCPOBL_21425.
- H2O + LACT => Galactose + ALPHA-D-GLUCOSE in the cytosol. Lactose galactohydrolase (EC 3.2.1.23), encoded by (OCPOBL_00755 or OCPOBL_17950 or OCPOBL_21425 or OCPOBL_25985) and OCPOBL_25990.
- H2O + LACT => beta D-Galactose + ALPHA-D-GLUCOSE in the cytosol. Lactose galactohydrolase (EC 3.2.1.108), encoded by OCPOBL_00755 or OCPOBL_17950 or OCPOBL_21425.
- H2O + LACT => beta-D-Glucose + beta D-Galactose in the cytosol. Lactase (EC 3.2.1.108), encoded by OCPOBL_00755 or OCPOBL_17950 or OCPOBL_21425.
- H2O + beta-Lactose => D-Glucose + Galactose in the cytosol. Lactose galactohydrolase (EC 3.2.1.108), encoded by OCPOBL_00755 or OCPOBL_17950 or OCPOBL_21425.